AGORA2 Escherichia coli P0305260 3: Purine catabolism
Organism: Escherichia coli P0305260 3
14 reactions and 15 genes.

1. 5aizc decarboxylase (5AIZCDC), EC 4.1.1.21
   5-amino-1-(5-phospho-D-ribosyl)imidazole-4-carboxylate + proton -> 5-amino-1-(5-phospho-D-ribosyl)imidazole + Carbon dioxide  (cytosol)
   Genes: (ECP03052603_RS03035 and ECP03052603_RS03040) or ECP03052603_RS03035 or ECP03052603_RS03040

2. Adenosine Deaminase (ADA), EC 3.5.4.4
   Adenosine + Water + proton -> Inosine + Ammonium  (cytosol)
   Genes: ECP03052603_RS08940

3. Purine-Nucleoside Phosphorylase (Inosine) (PUNP5), EC 2.4.2.1, 2.4.2.15
   Inosine + hydrogenphosphate <-> Hypoxanthine + alpha-D-Ribose 1-phosphate  (cytosol)
   Genes: ECP03052603_RS23675 or ECP03052603_RS13295

4. Purine-Nucleoside Phosphorylase (Deoxyinosine) (PUNP6), EC 2.4.2.1, 2.4.2.4
   Deoxyinosine + hydrogenphosphate <-> 2-Deoxy-D-ribose 1-phosphate + Hypoxanthine  (cytosol)
   Genes: ECP03052603_RS23675 or ECP03052603_RS13295

5. Purine-Nucleoside Phosphorylase (Deoxyadenosine) (PUNP2), EC 2.4.2.1
   2-deoxyadenosine + hydrogenphosphate <-> 2-Deoxy-D-ribose 1-phosphate + Adenine  (cytosol)
   Genes: ECP03052603_RS23675 or ECP03052603_RS13295

6. Purine-Nucleoside Phosphorylase (Deoxyguanosine) (PUNP4), EC 2.4.2.1, 2.4.2.4
   Deoxyguanosine + hydrogenphosphate <-> 2-Deoxy-D-ribose 1-phosphate + Guanine  (cytosol)
   Genes: ECP03052603_RS23675 or ECP03052603_RS13295

7. Purine-Nucleoside Phosphorylase (Guanosine) (PUNP3), EC 2.4.2.1, 2.4.2.15
   Guanosine + hydrogenphosphate <-> Guanine + alpha-D-Ribose 1-phosphate  (cytosol)
   Genes: ECP03052603_RS23675 or ECP03052603_RS13295

8. adenosine hydrolase (ADNUC), EC 3.2.2.8
   Adenosine + Water -> Adenine + D-ribose  (cytosol)
   Genes: ECP03052603_RS00075 or ECP03052603_RS11985

9. allantoinase (ALLTN), EC 3.5.2.5
   Allantoin + Water -> allantoate + proton  (cytosol)
   Genes: ECP03052603_RS02985

10. 5-Nucleotidase (IMP) (NTD11), EC 3.1.3.5, 3.1.3.99
   Water + IMP -> Inosine + hydrogenphosphate  (cytosol)
   Genes: ECP03052603_RS02830

11. ureidoglycolate dehydrogenase (URDGLYCD), EC 1.1.1.154
   Nicotinamide adenine dinucleotide + (-)-Ureidoglycolate -> proton + Nicotinamide adenine dinucleotide - reduced + Oxalureate  (cytosol)
   Genes: ECP03052603_RS03010

12. (S)-urdglyc[c]:nad[c]P+ oxidoreductase (URDGLYCR), EC 1.1.1.154
   Nicotinamide adenine dinucleotide phosphate + (-)-Ureidoglycolate <-> proton + Nicotinamide adenine dinucleotide phosphate - reduced + Oxalureate  (cytosol)
   Genes: ECP03052603_RS03010

13. Xanthine phosphoribosyltransferase, reversible (XPPTr), EC 2.4.2.22, 2.4.2.8
   Diphosphate + Xanthosine 5-phosphate <-> 5-Phospho-alpha-D-ribose 1-diphosphate + Xanthine  (cytosol)
   Genes: ECP03052603_RS00570 or ECP03052603_RS01475

14. Xanthine:NAD+ Oxidoreductase (r0502), EC 1.17.1.4
   Water + Nicotinamide adenine dinucleotide + Xanthine -> proton + Nicotinamide adenine dinucleotide - reduced + Urate  (cytosol)
   Genes: ECP03052603_RS01790 or (ECP03052603_RS15605 and ECP03052603_RS15610 and unknown gene)

Genes: ECP03052603_RS03035, ECP03052603_RS03040, ECP03052603_RS08940, ECP03052603_RS00075, ECP03052603_RS11985, ECP03052603_RS02985, ECP03052603_RS02830, ECP03052603_RS23675, ECP03052603_RS13295, ECP03052603_RS03010, ECP03052603_RS00570, ECP03052603_RS01475, ECP03052603_RS01790, ECP03052603_RS15605, ECP03052603_RS15610